Biosynthesis of siderophore group nonribosomal peptides in Lactobacillus fermentum (strain NBRC 3956 / LMG 18251)
Subsystem of Path2Models BMID000000140872, a genome-scale metabolic model of Lactobacillus fermentum (strain NBRC 3956 / LMG 18251). It holds 1 reaction.
The model assigns no subsystems; reactions are grouped by the KEGG pathway of their KEGG reaction, so a group may be only a fragment of its pathway. Arrows are two-way because the pipeline did not curate directions.

1. chorismate hydroxymutase, EC 5.4.4.2, 5.4.99.6
   chorismate(2-) ⇌ isochorismate(2-)  (intracellular)